One subsystem of Methanosarcina_barkeri_str__Fusaro_SEED_model (Waschina/gapseqEval), a genome-scale metabolic model of Methanosarcina barkeri: 9 reactions and 9 genes.
The model file names no subsystems; reactions are grouped by the subsystem or pathway that their identifiers have in BiGG, VMH, KEGG or MetaCyc, so a group may be only a fragment of its pathway.

1. acetyl CoA L serine O acetyltransferase, EC 2.3.1.30
   Acetyl-CoA + L-Serine → CoA + O-Acetyl-L-serine  (cytosol_0)
   Genes: fig|269797.17.peg.2877

2. O3 acetyl L serine hydrogen sulfide 2 amino 2 carboxyethyltransferase, EC 2.5.1.47, 2.5.1.65
   H2S + O-Acetyl-L-serine → Acetate + L-Cysteine  (cytosol_0)
   Genes: fig|269797.17.peg.2878

3. S methyl 5 thioadenosine phosphate S methyl 5 thio alpha D ribosyl transferase, EC 2.4.2.28
   Phosphate + 5-Methylthioadenosine ⇌ Adenine + methylthioribose-1-phosphate  (cytosol_0)
   Genes: fig|269797.17.peg.4294

4. O4 succinyl L homoserine hydrogen sulfide S 3 amino 3 carboxypropyltransferase, EC 2.5.1.-, 2.5.1.48
   H2S + O-Succinyl-L-homoserine → Succinate + Homocysteine  (cytosol_0)
   Genes: fig|269797.17.peg.2884

5. 5 Methyltetrahydropteroyltri L glutamate L homocysteine S methyltransferase, EC 2.1.1.14
   Homocysteine + 5-Methyltetrahydropteroyltri-L-glutamate ⇌ L-Methionine + Tetrahydropteroyltri-L-glutamate  (cytosol_0)
   Genes: fig|269797.17.peg.1217 or fig|269797.17.peg.1216

6. S-Adenosyl-L-homocysteine hydrolase, EC 3.3.1.1
   H2O + S-Adenosyl-homocysteine ⇌ Homocysteine + Adenosine  (cytosol_0)
   Genes: fig|269797.17.peg.3890

7. Acetyl-CoA:L-homoserine O-acetyltransferase, EC 2.3.1.31
   Acetyl-CoA + L-Homoserine → CoA + O-Acetyl-L-homoserine  (cytosol_0)
   Genes: fig|269797.17.peg.2885 or fig|269797.17.peg.2371

8. O acetyl L homoserine acetate lyase L homocysteine forming
   H2S2O3 + O-Acetyl-L-homoserine + trdrd → Acetate + H+ + Sulfite + Homocysteine + trdox  (cytosol_0)
   Genes: fig|269797.17.peg.2884

9. O acetyl L homoserine hydrogen sulfide S 3 amino 3 carboxypropyltransferase, EC 2.5.1.49, 4.2.99.10
   H2S + O-Acetyl-L-homoserine → Acetate + Homocysteine  (cytosol_0)
   Genes: fig|269797.17.peg.2884

Genes: fig|269797.17.peg.2877, fig|269797.17.peg.2878, fig|269797.17.peg.4294, fig|269797.17.peg.2884, fig|269797.17.peg.1217, fig|269797.17.peg.1216, fig|269797.17.peg.2885, fig|269797.17.peg.2371, fig|269797.17.peg.3890

Subsystem: Cysteine and methionine metabolism